# Fatty acid metabolism - Aquipluma nitroreducens
KEGG pathway anf01212
Organism: Aquipluma nitroreducens (Prokaryotes > Bacteria > Bacteroidota > Aquipluma)
Derived from the reference map by orthology, which does not show that the pathway is active here.
Class: Pathway map

Fatty acid biosynthesis, elongation (module M00083, complete in this genome)
Step 1: Acetyl-[acyl-carrier protein] + Malonyl-[acyl-carrier protein] => Acetoacetyl-[acp]. Acetyl-[acyl-carrier protein] + Malonyl-[acyl-carrier protein] <=> Acetoacetyl-[acp] + CO2 + Acyl-carrier protein (R04355, EC 2.3.1.179). Catalysed by 3-oxoacyl-[acyl-carrier-protein] synthase II: AQPE_1530, AQPE_2395.
Step 2: Acetoacetyl-[acp] => (3R)-3-Hydroxybutanoyl-[acyl-carrier protein]. (3R)-3-Hydroxybutanoyl-[acyl-carrier protein] + NADP+ <=> Acetoacetyl-[acp] + NADPH + H+ (R04533, EC 1.1.1.100). Catalysed by 3-oxoacyl-[acyl-carrier protein] reductase: AQPE_4985.
Step 3: (3R)-3-Hydroxybutanoyl-[acyl-carrier protein] => But-2-enoyl-[acyl-carrier protein]. (3R)-3-Hydroxybutanoyl-[acyl-carrier protein] <=> But-2-enoyl-[acyl-carrier protein] + H2O (R04428, EC 4.2.1.59). Catalysed by UDP-3-O-[3-hydroxymyristoyl] N-acetylglucosamine deacetylase / 3-hydroxyacyl-[acyl-carrier-protein] dehydratase: AQPE_1819.
Step 4: But-2-enoyl-[acyl-carrier protein] => Butyryl-[acp]. Butyryl-[acp] + NAD+ <=> But-2-enoyl-[acyl-carrier protein] + NADH + H+ (R04429, EC 1.3.1.9). Catalysed by enoyl-[acyl-carrier protein] reductase I: AQPE_3590; enoyl-[acyl-carrier protein] reductase II: AQPE_0784. Alternatively: Butyryl-[acp] + NADP+ <=> But-2-enoyl-[acyl-carrier protein] + NADPH + H+ (R04430, EC 1.3.1.10). Catalysed by enoyl-[acyl-carrier protein] reductase I: AQPE_3590.
Step 5: Butyryl-[acp] + Malonyl-[acyl-carrier protein] => 3-Oxohexanoyl-[acp]. Butyryl-[acp] + Malonyl-[acyl-carrier protein] <=> 3-Oxohexanoyl-[acp] + CO2 + Acyl-carrier protein (R04952, EC 2.3.1.179). Catalysed by 3-oxoacyl-[acyl-carrier-protein] synthase II: AQPE_1530, AQPE_2395.
Step 6: 3-Oxohexanoyl-[acp] => (3R)-3-Hydroxyhexanoyl-[acyl-carrier protein]. (3R)-3-Hydroxyhexanoyl-[acyl-carrier protein] + NADP+ <=> 3-Oxohexanoyl-[acp] + NADPH + H+ (R04953, EC 1.1.1.100). Catalysed by 3-oxoacyl-[acyl-carrier protein] reductase: AQPE_4985.
Step 7: (3R)-3-Hydroxyhexanoyl-[acyl-carrier protein] => trans-Hex-2-enoyl-[acp]. (3R)-3-Hydroxyhexanoyl-[acyl-carrier protein] <=> trans-Hex-2-enoyl-[acp] + H2O (R04954, EC 4.2.1.59). Catalysed by UDP-3-O-[3-hydroxymyristoyl] N-acetylglucosamine deacetylase / 3-hydroxyacyl-[acyl-carrier-protein] dehydratase: AQPE_1819.
Step 8: trans-Hex-2-enoyl-[acp] => Hexanoyl-[acp]. Hexanoyl-[acp] + NAD+ <=> trans-Hex-2-enoyl-[acp] + NADH + H+ (R04955, EC 1.3.1.9). Catalysed by enoyl-[acyl-carrier protein] reductase I: AQPE_3590; enoyl-[acyl-carrier protein] reductase II: AQPE_0784. Alternatively: Hexanoyl-[acp] + NADP+ <=> trans-Hex-2-enoyl-[acp] + NADPH + H+ (R04956, EC 1.3.1.10). Catalysed by enoyl-[acyl-carrier protein] reductase I: AQPE_3590.
Step 9: Hexanoyl-[acp] + Malonyl-[acyl-carrier protein] => 3-Oxooctanoyl-[acp]. Hexanoyl-[acp] + Malonyl-[acyl-carrier protein] <=> 3-Oxooctanoyl-[acp] + CO2 + Acyl-carrier protein (R04957, EC 2.3.1.179). Catalysed by 3-oxoacyl-[acyl-carrier-protein] synthase II: AQPE_1530, AQPE_2395.
Step 10: 3-Oxooctanoyl-[acp] => (3R)-3-Hydroxyoctanoyl-[acyl-carrier protein]. (3R)-3-Hydroxyoctanoyl-[acyl-carrier protein] + NADP+ <=> 3-Oxooctanoyl-[acp] + NADPH + H+ (R04536, EC 1.1.1.100). Catalysed by 3-oxoacyl-[acyl-carrier protein] reductase: AQPE_4985.
Step 11: (3R)-3-Hydroxyoctanoyl-[acyl-carrier protein] => trans-Oct-2-enoyl-[acp]. (3R)-3-Hydroxyoctanoyl-[acyl-carrier protein] <=> trans-Oct-2-enoyl-[acp] + H2O (R04537, EC 4.2.1.59). Catalysed by UDP-3-O-[3-hydroxymyristoyl] N-acetylglucosamine deacetylase / 3-hydroxyacyl-[acyl-carrier-protein] dehydratase: AQPE_1819.
Step 12: trans-Oct-2-enoyl-[acp] => Octanoyl-[acp]. Octanoyl-[acp] + NAD+ <=> trans-Oct-2-enoyl-[acp] + NADH + H+ (R04958, EC 1.3.1.9). Catalysed by enoyl-[acyl-carrier protein] reductase I: AQPE_3590; enoyl-[acyl-carrier protein] reductase II: AQPE_0784. Alternatively: Octanoyl-[acp] + NADP+ <=> trans-Oct-2-enoyl-[acp] + NADPH + H+ (R04959, EC 1.3.1.10). Catalysed by enoyl-[acyl-carrier protein] reductase I: AQPE_3590.
Step 13: Octanoyl-[acp] + Malonyl-[acyl-carrier protein] => 3-Oxodecanoyl-[acp]. Octanoyl-[acp] + Malonyl-[acyl-carrier protein] <=> 3-Oxodecanoyl-[acp] + CO2 + Acyl-carrier protein (R04960, EC 2.3.1.179). Catalysed by 3-oxoacyl-[acyl-carrier-protein] synthase II: AQPE_1530, AQPE_2395.
Step 14: 3-Oxodecanoyl-[acp] => (3R)-3-Hydroxydecanoyl-[acyl-carrier protein]. (3R)-3-Hydroxydecanoyl-[acyl-carrier protein] + NADP+ <=> 3-Oxodecanoyl-[acp] + NADPH (R04534, EC 1.1.1.100). Catalysed by 3-oxoacyl-[acyl-carrier protein] reductase: AQPE_4985.
Step 15: (3R)-3-Hydroxydecanoyl-[acyl-carrier protein] => trans-Dec-2-enoyl-[acp]. (3R)-3-Hydroxydecanoyl-[acyl-carrier protein] <=> trans-Dec-2-enoyl-[acp] + H2O (R04535, EC 4.2.1.59). Catalysed by UDP-3-O-[3-hydroxymyristoyl] N-acetylglucosamine deacetylase / 3-hydroxyacyl-[acyl-carrier-protein] dehydratase: AQPE_1819.
Step 16: trans-Dec-2-enoyl-[acp] => Decanoyl-[acp]. Decanoyl-[acp] + NAD+ <=> trans-Dec-2-enoyl-[acp] + NADH + H+ (R04961, EC 1.3.1.9). Catalysed by enoyl-[acyl-carrier protein] reductase I: AQPE_3590; enoyl-[acyl-carrier protein] reductase II: AQPE_0784. Alternatively: Decanoyl-[acp] + NADP+ <=> trans-Dec-2-enoyl-[acp] + NADPH + H+ (R04962, EC 1.3.1.10). Catalysed by enoyl-[acyl-carrier protein] reductase I: AQPE_3590.
Step 17: Decanoyl-[acp] + Malonyl-[acyl-carrier protein] => 3-Oxododecanoyl-[acp]. Decanoyl-[acp] + Malonyl-[acyl-carrier protein] <=> 3-Oxododecanoyl-[acp] + CO2 + Acyl-carrier protein (R04963, EC 2.3.1.179). Catalysed by 3-oxoacyl-[acyl-carrier-protein] synthase II: AQPE_1530, AQPE_2395.
Step 18: 3-Oxododecanoyl-[acp] => (3R)-3-Hydroxydodecanoyl-[acyl-carrier protein]. (3R)-3-Hydroxydodecanoyl-[acyl-carrier protein] + NADP+ <=> 3-Oxododecanoyl-[acp] + NADPH + H+ (R04964, EC 1.1.1.100). Catalysed by 3-oxoacyl-[acyl-carrier protein] reductase: AQPE_4985.
Step 19: (3R)-3-Hydroxydodecanoyl-[acyl-carrier protein] => trans-Dodec-2-enoyl-[acp]. (3R)-3-Hydroxydodecanoyl-[acyl-carrier protein] <=> trans-Dodec-2-enoyl-[acp] + H2O (R04965, EC 4.2.1.59). Catalysed by UDP-3-O-[3-hydroxymyristoyl] N-acetylglucosamine deacetylase / 3-hydroxyacyl-[acyl-carrier-protein] dehydratase: AQPE_1819.
Step 20: trans-Dodec-2-enoyl-[acp] => Dodecanoyl-[acyl-carrier protein]. Dodecanoyl-[acyl-carrier protein] + NAD+ <=> trans-Dodec-2-enoyl-[acp] + NADH + H+ (R04724, EC 1.3.1.9). Catalysed by enoyl-[acyl-carrier protein] reductase I: AQPE_3590; enoyl-[acyl-carrier protein] reductase II: AQPE_0784. Alternatively: Dodecanoyl-[acyl-carrier protein] + NADP+ <=> trans-Dodec-2-enoyl-[acp] + NADPH + H+ (R04725, EC 1.3.1.10). Catalysed by enoyl-[acyl-carrier protein] reductase I: AQPE_3590.
Step 21: Dodecanoyl-[acyl-carrier protein] + Malonyl-[acyl-carrier protein] => 3-Oxotetradecanoyl-[acp]. Dodecanoyl-[acyl-carrier protein] + Malonyl-[acyl-carrier protein] <=> 3-Oxotetradecanoyl-[acp] + CO2 + Acyl-carrier protein (R04726, EC 2.3.1.179). Catalysed by 3-oxoacyl-[acyl-carrier-protein] synthase II: AQPE_1530, AQPE_2395.
Step 22: 3-Oxotetradecanoyl-[acp] => (3R)-3-Hydroxytetradecanoyl-[acyl-carrier protein]. (3R)-3-Hydroxytetradecanoyl-[acyl-carrier protein] + NADP+ <=> 3-Oxotetradecanoyl-[acp] + NADPH + H+ (R04566, EC 1.1.1.100). Catalysed by 3-oxoacyl-[acyl-carrier protein] reductase: AQPE_4985.
Step 23: (3R)-3-Hydroxytetradecanoyl-[acyl-carrier protein] => trans-Tetradec-2-enoyl-[acp]. (3R)-3-Hydroxytetradecanoyl-[acyl-carrier protein] <=> trans-Tetradec-2-enoyl-[acp] + H2O (R04568, EC 4.2.1.59). Catalysed by UDP-3-O-[3-hydroxymyristoyl] N-acetylglucosamine deacetylase / 3-hydroxyacyl-[acyl-carrier-protein] dehydratase: AQPE_1819.
Step 24: trans-Tetradec-2-enoyl-[acp] => Tetradecanoyl-[acp]. Tetradecanoyl-[acp] + NAD+ <=> trans-Tetradec-2-enoyl-[acp] + NADH + H+ (R04966, EC 1.3.1.9). Catalysed by enoyl-[acyl-carrier protein] reductase I: AQPE_3590; enoyl-[acyl-carrier protein] reductase II: AQPE_0784. Alternatively: Tetradecanoyl-[acp] + NADP+ <=> trans-Tetradec-2-enoyl-[acp] + NADPH + H+ (R04967, EC 1.3.1.10). Catalysed by enoyl-[acyl-carrier protein] reductase I: AQPE_3590.
Step 25: Tetradecanoyl-[acp] + Malonyl-[acyl-carrier protein] => 3-Oxohexadecanoyl-[acp]. Tetradecanoyl-[acp] + Malonyl-[acyl-carrier protein] <=> 3-Oxohexadecanoyl-[acp] + CO2 + Acyl-carrier protein (R04968, EC 2.3.1.179). Catalysed by 3-oxoacyl-[acyl-carrier-protein] synthase II: AQPE_1530, AQPE_2395.
Step 26: 3-Oxohexadecanoyl-[acp] => (3R)-3-Hydroxypalmitoyl-[acyl-carrier protein]. (3R)-3-Hydroxypalmitoyl-[acyl-carrier protein] + NADP+ <=> 3-Oxohexadecanoyl-[acp] + NADPH + H+ (R04543, EC 1.1.1.100). Catalysed by 3-oxoacyl-[acyl-carrier protein] reductase: AQPE_4985.
Step 27: (3R)-3-Hydroxypalmitoyl-[acyl-carrier protein] => trans-Hexadec-2-enoyl-[acp]. (3R)-3-Hydroxypalmitoyl-[acyl-carrier protein] <=> trans-Hexadec-2-enoyl-[acp] + H2O (R04544, EC 4.2.1.59). Catalysed by UDP-3-O-[3-hydroxymyristoyl] N-acetylglucosamine deacetylase / 3-hydroxyacyl-[acyl-carrier-protein] dehydratase: AQPE_1819.
Step 28: trans-Hexadec-2-enoyl-[acp] => Hexadecanoyl-[acp]. Hexadecanoyl-[acp] + NAD+ <=> trans-Hexadec-2-enoyl-[acp] + NADH + H+ (R04969, EC 1.3.1.9). Catalysed by enoyl-[acyl-carrier protein] reductase I: AQPE_3590; enoyl-[acyl-carrier protein] reductase II: AQPE_0784. Alternatively: Hexadecanoyl-[acp] + NADP+ <=> trans-Hexadec-2-enoyl-[acp] + NADPH + H+ (R04970, EC 1.3.1.10). Catalysed by enoyl-[acyl-carrier protein] reductase I: AQPE_3590.

Fatty acid biosynthesis, initiation (module M00082, partly present)
Step 1: Acetyl-CoA => Malonyl-CoA. ATP + Acetyl-CoA + HCO3- <=> ADP + Orthophosphate + Malonyl-CoA (R00742, EC 6.4.1.2). Catalysed by acetyl-CoA carboxylase, biotin carboxylase subunit: AQPE_5071.
Step 2: Malonyl-CoA => Malonyl-[acyl-carrier protein]. Malonyl-CoA + Acyl-carrier protein <=> CoA + Malonyl-[acyl-carrier protein] (R01626, EC 2.3.1.39). Catalysed by [acyl-carrier-protein] S-malonyltransferase: AQPE_4693.
Step 3: From the substrate of step 1: Acetyl-CoA => Acetyl-[acyl-carrier protein]. Reaction R01624. No gene is listed for this step.
Step 4: Acetyl-[acyl-carrier protein] + Malonyl-[acyl-carrier protein] => Acetoacetyl-[acp]. Reaction R04355 (AQPE_1530, AQPE_2395), as in step 1 of module M00083.
* Alternative to steps 3-4: Acetyl-CoA + Malonyl-[acyl-carrier protein] => Acetoacetyl-[acp]. Acetyl-CoA + Malonyl-[acyl-carrier protein] <=> Acetoacetyl-[acp] + CoA + CO2 (R10707, EC 2.3.1.180). Catalysed by 3-oxoacyl-[acyl-carrier-protein] synthase III: AQPE_2237, AQPE_2881.

Further reactions
* Hexadecanoic acid => Palmitoyl-CoA. ATP + Hexadecanoic acid + CoA <=> AMP + Palmitoyl-CoA + Diphosphate (R01280, EC 6.2.1.3). Catalysed by long-chain-fatty-acid---CoA ligase: AQPE_2399, AQPE_2599, AQPE_3296, AQPE_3399, AQPE_4146, AQPE_4939.
* Hexadecanoyl-[acp] => 3-Oxostearoyl-[acp]. Hexadecanoyl-[acp] + Malonyl-[acyl-carrier protein] <=> 3-Oxostearoyl-[acp] + Acyl-carrier protein + CO2 (R07762, EC 2.3.1.179). Catalysed by 3-oxoacyl-[acyl-carrier-protein] synthase II: AQPE_1530, AQPE_2395.
* 3-Oxostearoyl-[acp] => (3R)-3-Hydroxyoctadecanoyl-[acyl-carrier protein]. 3-Oxostearoyl-[acp] + NADPH + H+ <=> (3R)-3-Hydroxyoctadecanoyl-[acyl-carrier protein] + NADP+ (R07763, EC 1.1.1.100). Catalysed by 3-oxoacyl-[acyl-carrier protein] reductase: AQPE_4985.
* (2E)-Octadecenoyl-[acp] => Octadecanoyl-[acyl-carrier protein]. (2E)-Octadecenoyl-[acp] + NADH + H+ <=> Octadecanoyl-[acyl-carrier protein] + NAD+ (R07765, EC 1.3.1.9). Catalysed by enoyl-[acyl-carrier protein] reductase I: AQPE_3590; enoyl-[acyl-carrier protein] reductase II: AQPE_0784.

Modules complete in this genome
* beta-Oxidation, acyl-CoA synthesis (M00086)
* Fatty acid biosynthesis, elongation (M00083)
